gallate degradation III (anaerobic) in an organism or community that the file does not name
Subsystem of Andres (Talon-Jost/SynCom), a genome-scale metabolic model of an organism or community that the file does not name. It holds 11 reactions and 13 genes.

reaction | equation | compartment | EC | gene rule | PMID
rxn02167_c0: (S)-3-Hydroxybutanoyl-CoA hydro-lyase | (S)-3-Hydroxybutyryl-CoA <-> H2O + Crotonyl-CoA | cytosol | 4.2.1.55 | gnl_DSMZ_unitig_0_quiver_consensus_3618203_3617436 or gnl_DSMZ_unitig_0_quiver_consensus_5261290_5261757 | -
rxn02168_c0: (3R)-3-Hydroxybutanoyl-CoA hydro-lyase | (R)-3-Hydroxybutanoyl-CoA <-> H2O + Crotonyl-CoA | cytosol | 4.2.1.55 | gnl_DSMZ_unitig_0_quiver_consensus_3618203_3617436 or gnl_DSMZ_unitig_0_quiver_consensus_5261290_5261757 | -
rxn03874_c0: rxn03874 | H2O + H+ + Crotonyl-CoA <-> 3-Hydroxybutanoyl-CoA | cytosol | 4.2.1.55 | gnl_DSMZ_unitig_0_quiver_consensus_3618203_3617436 or gnl_DSMZ_unitig_0_quiver_consensus_5261290_5261757 | -
rxn90001_c0: Butyryl-CoA dehydrogenase (Etf complex) | 2 NADH + Crotonyl-CoA + 2 Oxidizedferredoxin -> 2 NAD + Butyryl-CoA + 2 Reducedferredoxin | cytosol | 1.3.1.109 | gnl_DSMZ_unitig_0_quiver_consensus_137415_138575 or gnl_DSMZ_unitig_0_quiver_consensus_2086457_2087578 or gnl_DSMZ_unitig_0_quiver_consensus_2865236_2866366 or gnl_DSMZ_unitig_0_quiver_consensus_3615230_3616357 or gnl_DSMZ_unitig_0_quiver_consensus_3619366_3618242 or gnl_DSMZ_unitig_0_quiver_consensus_4565487_4566638 or gnl_DSMZ_unitig_0_quiver_consensus_4840136_4841269 or gnl_DSMZ_unitig_0_quiver_consensus_5853284_5852160 | -
rxn00875_c0: Butanoyl-CoA:acetate CoA-transferase | Acetate + Butyryl-CoA <-> Acetyl-CoA + Butyrate | cytosol | 2.8.3.1, 2.8.3.8 | gnl_DSMZ_unitig_0_quiver_consensus_2323142_2322462 | -
rxn00173_c0: acetyl-CoA:phosphate acetyltransferase | Phosphate + Acetyl-CoA <-> CoA + Acetylphosphate | cytosol | 2.3.1.8 | gnl_DSMZ_unitig_0_quiver_consensus_1087378_1085300 | -
rxn00225_c0: ATP:acetate phosphotransferase | ATP + Acetate <-> ADP + Acetylphosphate | cytosol | 2.7.2.15, 2.7.2.1 | gnl_DSMZ_unitig_0_quiver_consensus_1218742_1219917 | -
rxn00990_c0: Acetoacetyl-CoA:acetate CoA-transferase | Acetate + Acetoacetyl-CoA <-> Acetyl-CoA + Acetoacetate | cytosol | 2.8.3.1, 2.8.3.8 | gnl_DSMZ_unitig_0_quiver_consensus_2323142_2322462 | -
rxn07623_c0: 3-hydroxy-5-oxohexanoyl-CoA:acetate CoA-transferase | H+ + Acetyl-CoA + 3-Hydroxy-5-oxohexanoate <-> Acetate + 3-Hydroxy-5-oxohexanoyl-CoA | cytosol | 2.8.3.1, 2.8.3.8 | gnl_DSMZ_unitig_0_quiver_consensus_2323142_2322462 | -
rxn05833_c0: Acyl-CoA:acetate CoA-transferase | Acetate + Acyl-CoA -> H+ + Acetyl-CoA + Alkanate | cytosol | 2.8.3.1, 2.8.3.8 | gnl_DSMZ_unitig_0_quiver_consensus_2323142_2322462 | -
rxn08733_c0: Acetyl-CoA:hexanoate-CoA transferase | Acetyl-CoA + Hexanoate <-> Acetate + Hexanoyl-CoA | cytosol | 2.8.3.1, 2.8.3.8 | gnl_DSMZ_unitig_0_quiver_consensus_2323142_2322462 | -